# De Novo Triacylglycerol Biosynthesis TG(18:2(9Z,12Z)/20:3(5Z,8Z,11Z)/18:3(9Z,12Z,15Z)) (SMP0156737)

Organism: Bos taurus
Category: Metabolite Pathway / Metabolic
Propagated by homology from SMP0024259

## Description
A triglyceride (TG, triacylglycerol, TAG, or triacylglyceride) is an ester derived from glycerol and three fatty acids. Triglycerides are the main constituents of body fat in humans and other animals, as well as vegetable fat. They are also present in the blood to enable the bidirectional transference of adipose fat and blood glucose from the liver, and are a major component of human skin oils. (Wikipedia) De novo biosynthesis of triglycerides is also known as the phosphatidic acid pathway, and it is mainly associated with the liver and adipose tissue. All membrane-localized enzymes are coloured dark green in the image. First, dihydroxyacetone phosphate (or glycerone phosphate) from glycolysis is used by the cytosolic enzyme glycerol-3-phosphate dehydrogenase [NAD(+)] to synthesize sn-glycerol 3-phosphate. Second, the mitochondrial outer membrane enzyme glycerol-3-phosphate acyltransferase esterifies an acyl-group to the sn-1 position of sn-glycerol 3-phosphate to form 1-acyl-sn-glycerol 3-phosphate (lysophosphatidic acid or LPA). The next three steps are localized to the endoplasmic reticulum membrane. The enzyme 1-acyl-sn-glycerol-3-phosphate acyltransferase converts LPA into phosphatidic acid (1,2-diacyl-sn-glycerol 3-phosphate) by esterifying an acyl-group to the sn-2 position of the glycerol backbone. Next, magnesium-dependent phosphatidate phosphatase catalyzes the conversion of phosphatidic acid into diacylglycerol. Last, the enzyme diacylglycerol O-acyltransferase synthesizes triacylglycerol from diacylglycerol and a fatty acyl-CoA.

## Proteins
Glycerol-3-phosphate dehydrogenase [NAD(+)], cytoplasmic (GPD1, Q5EA88)

## Metabolites
Coenzyme A; DG(18:2(9Z,12Z)/20:3(5Z,8Z,11Z)/0:0); Dihydroxyacetone phosphate; Glycerol 3-phosphate; Hydrogen Ion; Linoleoyl-CoA; LysoPA(18:2(9Z,12Z)/0:0); Meadoyl-CoA; NAD; NADH; PA(18:2(9Z,12Z)/20:3(5Z,8Z,11Z)); Phosphate; TG(18:2(9Z,12Z)/20:3(5Z,8Z,11Z)/18:3(9Z,12Z,15Z)); Water; α-Linolenoyl-CoA

## Reactions among these elements
1. Dihydroxyacetone phosphate + NADH => Glycerol 3-phosphate + NAD; catalyst: Glycerol-3-phosphate dehydrogenase [NAD(+)], cytoplasmic (GPD1)
2. Linoleoyl-CoA + Glycerol 3-phosphate => Coenzyme A + LysoPA(18:2(9Z,12Z)/0:0); catalyst: Glycerol-3-phosphate acyltransferase (GNPAT), glycerol-3-phosphate acyltransferase
3. LysoPA(18:2(9Z,12Z)/0:0) + Meadoyl-CoA => Coenzyme A + PA(18:2(9Z,12Z)/20:3(5Z,8Z,11Z)); catalyst: 1-Acyl-sn-glycerol-3-phosphate acyltransferase (AGPAT1)
4. PA(18:2(9Z,12Z)/20:3(5Z,8Z,11Z)) + Water => DG(18:2(9Z,12Z)/20:3(5Z,8Z,11Z)/0:0) + Phosphate; catalyst: Phosphatidate phosphatase
5. DG(18:2(9Z,12Z)/20:3(5Z,8Z,11Z)/0:0) + α-Linolenoyl-CoA => TG(18:2(9Z,12Z)/20:3(5Z,8Z,11Z)/18:3(9Z,12Z,15Z)) + Coenzyme A; catalyst: Diacylglycerol O-acyltransferase

## References
PMID 16305752, PMID 16276094, PMID 11860120, PMID 19393038, PMID 11827942, PMID 12077321